One subsystem of S96_minglc_871_04-11-2021 (andreas-wagner-uzh/community-assembly-2022), a genome-scale metabolic model of an organism or community that the file does not name: 5 reactions.
The model file names no subsystems; reactions are grouped by the subsystem or pathway that their identifiers have in BiGG, VMH, KEGG or MetaCyc, so a group may be only a fragment of its pathway.

1. rxn04290
   dTDP-4-oxo-6-deoxy-D-glucose -> H2O + dTDP 1-ester with (6R)-5,6-dihydro-4-hydroxy-6-methyl-5-oxo-2H-pyran  (cytosol)

2. rxn04292
   NADPH + H+ + dTDP 1-ester with (6R)-5,6-dihydro-4-hydroxy-6-methyl-5-oxo-2H-pyran -> NADP + dTDP-4-oxo-2,6-dideoxy-alpha-D-glucose  (cytosol)

3. dTDP-4-oxo-2,6-dideoxy-D-glucose:NADP+ 3-oxidoreductase
   NADPH + H+ + dTDP-3,4-dioxo-2,6-dideoxy-D-glucose <-> NADP + dTDP-4-oxo-2,6-dideoxy-alpha-D-glucose  (cytosol)

4. rxn03807
   dTDP-4-oxo-6-deoxy-D-glucose <-> H2O + dTDP-3,4-dioxo-2,6-dideoxy-D-glucose  (cytosol)

5. dTDP-4-amino-4,6-dideoxy-D-glucose:2-oxoglutarate aminotransferase
   L-Glutamate + dTDP-4-oxo-6-deoxy-D-glucose -> 2-Oxoglutarate + dtdp4addg  (cytosol)

Subsystem: Polyketide sugar unit biosynthesis